SRR9220317.asm1 (Gibbons-Lab/2021_microbiome_course_data): Inositol phosphate metabolism
Organism: an organism or community that the file does not name
3 reactions and 2 genes.
The model file names no subsystems; reactions are grouped by the subsystem or pathway that their identifiers have in BiGG, VMH, KEGG or MetaCyc, so a group may be only a fragment of its pathway.

1. Myo Inositol 1 phosphate synthase (MI1PS), EC 5.5.1.4
   D-Glucose 6-phosphate → 1D-myo-Inositol 1-phosphate  (cytosol)
   Genes: k141_23_220

2. 1D-myo-inositol-3-phosphate lyase (isomerizing) (MI3PS), EC 5.5.1.4
   D-Glucose 6-phosphate ⇌ 1D-myo-Inositol 3-phosphate  (cytosol)
   Genes: k141_23_220

3. 1D-myo-Inositol 3-phosphate phosphohydrolase (MI3PP), EC 3.1.3.25
   H2O + 1D-myo-Inositol 3-phosphate → Myo-Inositol + Phosphate  (cytosol)
   Genes: k141_17_152